Lactobacillus taiwanensis strain 111u (Tjmoutinho/Lactobacillus): Reactions with no subsystem (part 1 of 2)
Organism: Lactobacillus taiwanensis
247 reactions and 176 genes.

reaction | equation | compartment | EC | gene rule | PMID
rxn00390_c: N-Acyl-L-aspartate amidohydrolase | H2O + N-Acyl-L-aspartate <=> L-Aspartate + Carboxylic acid | cytosol | 3.5.1.15 | 508451_._15_._peg_._509 | -
rxn12637_c: aminopeptidase | H2O + gly-asp-L <=> Glycine + L-Aspartate | cytosol | 3.4.13.18 | 508451_._15_._peg_._1548 or 508451_._15_._peg_._668 | -
rxn12846_c: Gly-Phe aminopeptidase | H2O + Gly-Phe <=> Glycine + L-Phenylalanine | cytosol | 3.4.11.2 | 508451_._15_._peg_._1548 or 508451_._15_._peg_._668 | -
rxn12641_c: aminopeptidase | H2O + L-alanylglycine <=> Glycine + L-Alanine | cytosol | 3.4.13.18 | 508451_._15_._peg_._1548 or 508451_._15_._peg_._668 | -
rxn12847_c: Gly-Try aminopeptidase | H2O + Gly-Tyr <=> Glycine + L-Tyrosine | cytosol | 3.4.11.2 | 508451_._15_._peg_._1548 or 508451_._15_._peg_._668 | -
rxn12646_c: aminopeptidase | H2O + Gly-Gln <=> Glycine + L-Glutamine | cytosol | 3.4.13.18 | 508451_._15_._peg_._1548 or 508451_._15_._peg_._668 | -
rxn12844_c: Gly-Cys aminopeptidase | H2O + Gly-Cys <=> Glycine + L-Cysteine | cytosol | 3.4.11.2 | 508451_._15_._peg_._1548 or 508451_._15_._peg_._668 | -
rxn12634_c: methionyl aminopeptidase | H2O + gly-glu-L <=> L-Glutamate + Glycine | cytosol | - | 508451_._15_._peg_._1548 or 508451_._15_._peg_._668 | -
rxn01210_c: 10-Formyltetrahydrofolate:L-glutamate ligase (ADP-forming) | ATP + L-Glutamate + 10-Formyltetrahydrofolate => ADP + Phosphate + H+ + 10-Formyl-THF-L-glutamate | cytosol | 6.3.2.12, 6.3.2.17 | 508451_._15_._peg_._106 and 508451_._15_._peg_._106 | -
rxn12640_c: methionyl aminopeptidase | H2O + ala-L-glu-L <=> L-Glutamate + L-Alanine | cytosol | - | 508451_._15_._peg_._1548 or 508451_._15_._peg_._668 | -
rxn02339_c: 4-Hydroxy-L-glutamate:2-oxoglutarate aminotransferase | 2-Oxoglutarate + 4-Hydroxy-L-glutamate <=> L-Glutamate + 4-Hydroxy-2-oxoglutarate | cytosol | 2.6.1.23 | 508451_._15_._peg_._59 or 508451_._15_._peg_._60 | -
rxn00181_c: ATP:L-glutamate 1-phosphotransferase | ATP + L-Glutamate + H+ <=> ADP + L-Glutamyl 1-phosphate | cytosol | 2.7.2.13 | 508451_._15_._peg_._1603 | -
bio1: GramPositiveBiomass auto biomass | 41.2914 ATP + 0.00793966 NAD + 0.00793966 NADP + 0.00793966 CoA + 0.00793966 FAD + 0.00793966 Pyridoxal phosphate + 0.00793966 S-Adenosyl-L-methionine + 0.261005 L-Glutamate + 0.00793966 Heme + 0.00793966 Mn2+ + 0.409331 Glycine + 0.00793966 Zn2+ + 0.267561 L-Alanine + 0.0424026 GTP + 0.323695 L-Lysine + 0.148326 L-Aspartate + 0.00793966 GSH + 0.00793966 Sulfate + 0.193398 L-Arginine + 0.0261242 CTP + 0.261005 L-Glutamine + 0.216753 L-Serine + 0.00793966 TPP + 0.00793966 Cu2+ + 0.113498 L-Methionine + 0.0282247 UTP + 0.00793966 Ca2+ + 0.0544956 L-Tryptophan + 0.176189 L-Phenylalanine + 41.257 H+ + 0.11104 L-Tyrosine + 0.056954 L-Cysteine + 0.00793966 Tetrahydrofolate + 0.00793966 Cl- + 0.34746 L-Leucine + 0.0176936 dATP + 0.00793966 Putrescine + 0.0819482 L-Histidine + 0.161028 L-Proline + 0.148326 L-Asparagine + 0.00793966 Co2+ + 0.307716 L-Valine + 0.186842 L-Threonine + 0.00793966 Calomide + 0.00793966 10-Formyltetrahydrofolate + 0.00793966 K+ + 0.00793966 Riboflavin + 0.00918414 dGTP + 0.00793966 Mg + 0.00793966 Spermidine + 0.270429 L-Isoleucine + 0.00793966 5-Methyltetrahydrofolate + 0.00918414 dCTP + 0.0176936 TTP + 0.00793966 Siroheme + 0.00180606 Bactoprenyl diphosphate + 0.00793966 Fe2+ + 0.00793966 fe3 + 0.00180606 tcam + 0.00793966 ACP + 0.00793966 2-Demethylmenaquinone 8 + 0.00793966 Menaquinone 8 + 0.00858713 phosphatidylethanolamine dioctadecanoyl + 0.00858713 Phosphatidylglycerol dioctadecanoyl + 0.00793966 Ubiquinone-8 + 0.00180606 Peptidoglycan polymer (n subunits) + 0.00180606 glycerol teichoic acid (n=45), linked, unsubstituted + 0.00180606 glycerol teichoic acid (n=45), linked, D-ala substituted + 0.00180606 glycerol teichoic acid (n=45), linked, glucose substituted + 0.00858713 Diisoheptadecanoylphosphatidylethanolamine + 0.00858713 Dianteisoheptadecanoylphosphatidylethanolamine + 0.00858713 Diisoheptadecanoylphosphatidylglycerol + 0.00858713 Dianteisoheptadecanoylphosphatidylglycerol + 0.00180606 Stearoyllipoteichoic acid (n=24), linked, unsubstituted + 0.00180606 Isoheptadecanoyllipoteichoic acid (n=24), linked, unsubstituted + 0.00180606 Anteisoheptadecanoyllipoteichoic acid (n=24), linked, unsubstituted + 0.00180606 Stearoyllipoteichoic acid (n=24), linked, glucose substituted + 0.00180606 Isoheptadecanoyllipoteichoic acid (n=24), linked, glucose substituted + 0.00180606 Anteisoheptadecanoyllipoteichoic acid (n=24), linked, glucose substituted + 0.00180606 Stearoyllipoteichoic acid (n=24), linked, N-acetyl-D-glucosamine + 0.00180606 Isoheptadecanoyllipoteichoic acid (n=24), linked, N-acetyl-D-glucosamine + 0.00180606 Anteisoheptadecanoyllipoteichoic acid (n=24), linked, N-acetyl-D-glucosamine + 0.00180606 Stearoyllipoteichoic acid (n=24), linked, D-alanine substituted + 0.00180606 Isoheptadecanoyllipoteichoic acid (n=24), linked, D-alanine substituted + 0.00180606 Anteisoheptadecanoyllipoteichoic acid (n=24), linked, D-alanine substituted + 0.00858713 Stearoylcardiolipin (B. subtilis) + 0.00858713 Isoheptadecanoylcardiolipin (B. subtilis) + 0.00858713 Anteisoheptadecanoylcardiolipin (B. subtilis) + Protein biosynthesis + DNA replication + RNA transcription => 45.354 H2O + 41.257 ADP + 41.2491 Phosphate + 0.184902 PPi + 0.00793966 Dimethylbenzimidazole + 0.00793966 Cobinamide + Biomass + 0.00793966 apo-ACP + 0.00722423 Peptidoglycan polymer (n-1 subunits) | cytosol | - | - | -
rxn10199_c: Peptidoglycan subunit synthesis | Undecaprenyl-diphospho-N-acetylmuramoyl--N-acetylglucosamine-L-ala-D-glu-meso-2-6-diaminopimeloyl-D-ala-D-ala + Peptidoglycan polymer (n-1 subunits) <=> Bactoprenyl diphosphate + Peptidoglycan polymer (n subunits) | cytosol | - | 508451_._15_._peg_._1072 or 508451_._15_._peg_._1751 or 508451_._15_._peg_._446 | -
rxn10196_c: Teichoic acid (D-alanine substituted) export | Prenol-45n teichoic acid-alanine substituted + Peptidoglycan polymer (n-1 subunits) => H+ + Undecaprenylphosphate + glycerol teichoic acid (n=45), linked, D-ala substituted | cytosol | 3.6.3.40 | - | -
rxn10195_c: Teichoic acid (glucose substituted) export | Prenol-45n teichoic acid-glucose substituted + Peptidoglycan polymer (n-1 subunits) => H+ + Undecaprenylphosphate + glycerol teichoic acid (n=45), linked, glucose substituted | cytosol | 3.6.3.40 | - | -
rxn10194_c: Teichoic acid (unsubstituted) export | Prenol-45n teichoic acid + Peptidoglycan polymer (n-1 subunits) => H+ + Undecaprenylphosphate + glycerol teichoic acid (n=45), linked, unsubstituted | cytosol | 3.6.3.40 | - | -
rxn12644_c: methionyl aminopeptidase | H2O + ala-L-Thr-L <=> L-Alanine + L-Threonine | cytosol | - | 508451_._15_._peg_._1548 or 508451_._15_._peg_._668 | -
rxn12639_c: aminopeptidase | H2O + Ala-Gln <=> L-Alanine + L-Glutamine | cytosol | 3.4.13.18 | 508451_._15_._peg_._1548 or 508451_._15_._peg_._668 | -
rxn12633_c: aminopeptidase | H2O + ala-L-asp-L <=> L-Alanine + L-Aspartate | cytosol | 3.4.13.18 | 508451_._15_._peg_._1548 or 508451_._15_._peg_._668 | -
rxn12642_c: aminopeptidase | H2O + Ala-His <=> L-Alanine + L-Histidine | cytosol | 3.4.13.18 | 508451_._15_._peg_._1548 or 508451_._15_._peg_._668 | -
rxn12636_c: methionyl aminopeptidase | H2O + H+ + met-L-ala-L <=> L-Alanine + L-Methionine | cytosol | - | 508451_._15_._peg_._1548 or 508451_._15_._peg_._668 | -
rxn12635_c: aminopeptidase | H2O + Gly-Met <=> Glycine + L-Methionine | cytosol | 3.4.13.18 | 508451_._15_._peg_._1548 or 508451_._15_._peg_._668 | -
rxn12845_c: Gly-Leu aminopeptidase | H2O + Gly-Leu <=> Glycine + L-Leucine | cytosol | 3.4.11.2 | 508451_._15_._peg_._1548 or 508451_._15_._peg_._668 | -
rxn03094_c: Glycodeoxycholate amidohydrolase | H2O + Glycodeoxycholate <=> Glycine + Deoxycholate | cytosol | 3.5.1.24 | 508451_._15_._peg_._1775 | -
rxn12645_c: methionyl aminopeptidase | H2O + gly-asn-L <=> Glycine + L-Asparagine | cytosol | - | 508451_._15_._peg_._1548 or 508451_._15_._peg_._668 | -
rxn03095_c: Taurodeoxycholate amidohydrolase | H2O + Taurodeoxycholate <=> Taurine + Deoxycholate | cytosol | 3.5.1.24 | 508451_._15_._peg_._1775 | -
rxn09310_c: thiazole phosphate synthesis | ATP + L-Tyrosine + L-Cysteine + 1-deoxy-D-xylulose5-phosphate => H2O + CO2 + PPi + AMP + L-Alanine + 2 H+ + 4-Methyl-5--2-phosphoethyl-thiazole + 4-Hydroxy-benzylalcohol | cytosol | - | 508451_._15_._peg_._133 | -
rxn06062_c: O-Acylcarnitine acylhydrolase | H2O + O-Acylcarnitine <=> Carboxylic acid + H+ + Carnitine | cytosol | 3.1.1.28 | 508451_._15_._peg_._1650 | -
rxn07056_c: rxn07056 | H2O + Amide <=> NH3 + Carboxylic acid | cytosol | 3.5.1.1, 3.5.1.12, 3.5.1.19 | 508451_._15_._peg_._1232 | -
rxn10297_c: isohexadecanoyl-lipoteichoic acid synthesis (n=24), linked, unsubstituted | 24 CDPglycerol + Diglucosyl-1,2 diisohexadecanoylglycerol <=> 24 CMP + 24 H+ + Isohexadecanoyllipoteichoic acid (n=24), linked, unsubstituted | cytosol | 2.7.8.12 | 508451_._15_._peg_._1780 | -
rxn10324_c: isohexadecanoyl-lipoteichoic acid synthesis (n=24), unlinked, D-alanine substituted | 24 ATP + 24 D-Alanine + Isohexadecanoyllipoteichoic acid (n=24), linked, unsubstituted => 24 PPi + 24 AMP + 48 H+ + Isohexadecanoyllipoteichoic acid (n=24), linked, D-alanine substituted | cytosol | - | 508451_._15_._peg_._1386 | -
rxn10306_c: isohexadecanoyl-lipoteichoic acid synthesis (n=24), linked, glucose substituted | 24 UDP-glucose + Isohexadecanoyllipoteichoic acid (n=24), linked, unsubstituted <=> 24 UDP + Isohexadecanoyllipoteichoic acid (n=24), linked, glucose substituted | cytosol | 2.4.1.52 | 508451_._15_._peg_._1791 | -
rxn13783_c: DNA replication | => DNA replication | cytosol | - | (508451_._15_._peg_._1982 or 508451_._15_._peg_._233) and 508451_._15_._peg_._1006 and 508451_._15_._peg_._1012 and 508451_._15_._peg_._1288 and 508451_._15_._peg_._1290 and 508451_._15_._peg_._1291 and 508451_._15_._peg_._1294 and 508451_._15_._peg_._1295 and 508451_._15_._peg_._153 and 508451_._15_._peg_._1715 and 508451_._15_._peg_._1774 and 508451_._15_._peg_._239 and 508451_._15_._peg_._240 and 508451_._15_._peg_._247 and 508451_._15_._peg_._277 and 508451_._15_._peg_._398 and 508451_._15_._peg_._399 and 508451_._15_._peg_._634 and 508451_._15_._peg_._655 | -
rxn00771_c: ATP:D-ribose-5-phosphate 1-phosphotransferase | ATP + H+ + ribose-5-phosphate <=> ADP + Ribose 1,5-bisphosphate | cytosol | 2.7.1.18 | 508451_._15_._peg_._75 | -
rxn10225_c: isohexadecanoyl-phosphatidate cytidylyltransferase | CTP + 1,2-diisohexadecanoyl-sn-glycerol 3-phosphate <=> PPi + H+ + CDP-1,2-diisohexadecanoylglycerol | cytosol | 2.7.7.41 | 508451_._15_._peg_._609 | -
rxn10264_c: isohexadecanoyl-CDPdiacylglycerol:sn-glycerol-3-phosphate 3-phosphatidyltransferase | Glycerol-3-phosphate + CDP-1,2-diisohexadecanoylglycerol <=> CMP + Diisohexadecanoylphosphatidylglycerophosphate | cytosol | 2.7.8.5 | 508451_._15_._peg_._1640 | -
rxn03463_c: rxn03463 | CMP-N-acetylneuraminate + GT1a <=> CMP + H+ + GQ1 | cytosol | 2.4.99.8 | 508451_._15_._peg_._661 | -
rxn03465_c: Acylneuraminyl hydrolase | Neu5Ac + GT1b <=> H2O + GQ1 | cytosol | 3.2.1.18 | 508451_._15_._peg_._810 | -
rxn00816_c: Lactose galactohydrolase | H2O + LACT <=> D-Glucose + Galactose | cytosol | 3.2.1.108, 3.2.1.23 | 508451_._15_._peg_._1623 or 508451_._15_._peg_._1620 or 508451_._15_._peg_._1624 or 508451_._15_._peg_._1620 | -
rxn08934_c: Maltodextrin glucosidase (maltopentaose) | H2O + Maltopentaose <=> D-Glucose + Maltotetraose | cytosol | - | 508451_._15_._peg_._827 | -
rxn08935_c: Maltodextrin glucosidase (maltohexaose) | H2O + Maltohexaose <=> D-Glucose + Maltopentaose | cytosol | - | 508451_._15_._peg_._827 | -
rxn08933_c: Maltodextrin glucosidase (maltotetraose) | H2O + Maltotetraose <=> D-Glucose + Amylotriose | cytosol | - | 508451_._15_._peg_._827 | -
rxn00223_c: D-glucose aldose-ketose-isomerase | D-Glucose <=> D-Fructose | cytosol | 5.3.1.5 | 508451_._15_._peg_._67 | -
rxn00547_c: ATP:D-fructose 6-phosphotransferase | ATP + D-Fructose <=> ADP + H+ + D-fructose-6-phosphate | cytosol | 2.7.1.1, 2.7.1.4 | 508451_._15_._peg_._1282 | -
rxn00557_c: ITP:D-fructose-6-phosphate 1-phosphotransferase | ITP + D-fructose-6-phosphate <=> H+ + IDP + D-fructose-1,6-bisphosphate | cytosol | 2.7.1.11 | 508451_._15_._peg_._1339 or 508451_._15_._peg_._1340 | -
rxn00556_c: UTP:D-fructose-6-phosphate 1-phosphotransferase | UTP + D-fructose-6-phosphate <=> UDP + H+ + D-fructose-1,6-bisphosphate | cytosol | 2.7.1.11 | 508451_._15_._peg_._1339 or 508451_._15_._peg_._1340 | -
rxn04043_c: ADP:D-fructose-6-phosphate 1-phosphotransferase | ADP + D-fructose-6-phosphate <=> AMP + 2 H+ + D-fructose-1,6-bisphosphate | cytosol | 2.7.1.146 | 508451_._15_._peg_._1527 | -
rxn00554_c: CTP:D-fructose-6-phosphate 1-phosphotransferase | CTP + D-fructose-6-phosphate <=> H+ + CDP + D-fructose-1,6-bisphosphate | cytosol | 2.7.1.11 | 508451_._15_._peg_._1339 or 508451_._15_._peg_._1340 | -
rxn00559_c: D-mannose-6-phosphate aldose-ketose-isomerase | D-mannose-6-phosphate <=> D-fructose-6-phosphate | cytosol | 5.3.1.8 | 508451_._15_._peg_._61 | -
rxn00558_c: D-glucose-6-phosphate aldose-ketose-isomerase | D-glucose-6-phosphate <=> D-fructose-6-phosphate | cytosol | 5.3.1.9 | 508451_._15_._peg_._67 | -
rxn08936_c: Maltodextrin glucosidase (maltoheptaose) | H2O + Maltoheptaose <=> D-Glucose + Maltohexaose | cytosol | - | 508451_._15_._peg_._827 | -
rxn09978_c: beta-glucosidase (methyl-alpha-D-glucoside) | H2O + alpha-Methyl-D-glucoside <=> D-Glucose + Methanol | cytosol | 3.2.1.21 | 508451_._15_._peg_._810 | -
rxn09979_c: beta-glucosidase | H2O + beta-Methylglucoside <=> D-Glucose + Methanol | cytosol | 3.2.1.21 | 508451_._15_._peg_._810 | -
rxn03462_c: Gal-beta1->3GalNAc-beta1->4Gal-beta1->4Glc-beta1->1'Cer galactohydrolase | H2O + GA1 <=> Galactose + GA2 | cytosol | 3.2.1.23 | 508451_._15_._peg_._1620 | -
rxn06752_c: rxn06752 | H2O + GM2 <=> Neu5Ac + GA2 | cytosol | 3.2.1.18 | 508451_._15_._peg_._810 | -
rxn06394_c: rxn06394 | Neu5Ac + LacCer <=> H2O + GM3 | cytosol | 3.2.1.18 | 508451_._15_._peg_._810 | -
rxn03467_c: rxn03467 | H2O + GT1b <=> Neu5Ac + GD1b | cytosol | 3.2.1.18 | 508451_._15_._peg_._810 | -
rxn06760_c: rxn06760 | Neu5Ac + GM1 <=> H2O + GD1a | cytosol | 3.2.1.18 | 508451_._15_._peg_._810 | -
rxn03185_c: rxn03185 | CMP-N-acetylneuraminate + GD1a <=> CMP + H+ + GT1b | cytosol | 2.4.99.8 | 508451_._15_._peg_._661 | -
rxn06759_c: rxn06759 | CMP-N-acetylneuraminate + GM1 <=> CMP + H+ + GD1b | cytosol | 2.4.99.8 | 508451_._15_._peg_._661 | -
rxn05814_c: ATP:nucleoside-phosphate phosphotransferase | ATP + Nucleoside phosphate <=> ADP + NDP | cytosol | 2.7.4.4 | 508451_._15_._peg_._657 | -
rxn08308_c: CDP-diacylglycerol synthetase (n-C14:1) | CTP + 1,2-ditetradec-7-enoyl-sn-glycerol 3-phosphate <=> PPi + H+ + CDP-1,2-ditetradec-7-enoylglycerol | cytosol | 2.7.7.41 | 508451_._15_._peg_._609 | -
rxn09110_c: Phosphatidylglycerol synthase (n-C14:1) | Glycerol-3-phosphate + CDP-1,2-ditetradec-7-enoylglycerol <=> CMP + Phosphatidylglycerophosphate ditetradec-7-enoyl | cytosol | 2.7.8.5 | 508451_._15_._peg_._1640 | -
rxn08669_c: Glycerophosphodiester phosphodiesterase (Glycerophosphoglycerol) | H2O + Glycerophosphoglycerol <=> H+ + Glycerol-3-phosphate + Glycerol | cytosol | 3.1.4.46 | 508451_._15_._peg_._1074 or 508451_._15_._peg_._1870 | -
rxn10262_c: isopentadecanoyl-CDPdiacylglycerol:sn-glycerol-3-phosphate 3-phosphatidyltransferase | Glycerol-3-phosphate + CDP-1,2-diisopentadecanoylglycerol <=> CMP + Diisopentadecanoylphosphatidylglycerophosphate | cytosol | 2.7.8.5 | 508451_._15_._peg_._1640 | -
rxn10263_c: anteisopentadecanoyl-CDPdiacylglycerol:sn-glycerol-3-phosphate 3-phosphatidyltransferase | Glycerol-3-phosphate + CDP-1,2-dianteisopentadecanoylglycerol <=> CMP + Dianteisopentadecanoylphosphatidylglycerophosphate | cytosol | 2.7.8.5 | 508451_._15_._peg_._1640 | -
rxn09111_c: Phosphatidylglycerol synthase (n-C16:0) | Glycerol-3-phosphate + CDP-1,2-dihexadecanoylglycerol <=> CMP + Phosphatidylglycerophosphate dihexadecanoyl | cytosol | 2.7.8.5 | 508451_._15_._peg_._1640 | -
rxn09114_c: Phosphatidylglycerol synthase (n-C18:1) | Glycerol-3-phosphate + CDP-1,2-dioctadec-11-enoylglycerol <=> CMP + Phosphatidylglycerophosphate dioctadec-11-enoyl | cytosol | 2.7.8.5 | 508451_._15_._peg_._1640 | -
rxn09113_c: Phosphatidylglycerol synthase (n-C18:0) | Glycerol-3-phosphate + CDP-1,2-dioctadecanoylglycerol <=> CMP + Phosphatidylglycerophosphate dioctadecanoyl | cytosol | 2.7.8.5 | 508451_._15_._peg_._1640 | -
rxn10260_c: anteisoheptadecanoyl-CDPdiacylglycerol:sn-glycerol-3-phosphate 3-phosphatidyltransferase | Glycerol-3-phosphate + CDP-1,2-dianteisoheptadecanoylglycerol <=> CMP + Dianteisoheptadecanoylphosphatidylglycerophosphate | cytosol | 2.7.8.5 | 508451_._15_._peg_._1640 | -
rxn10266_c: anteisoheptadecanoyl-Phosphatidylglycerophosphate phosphohydrolase | H2O + Dianteisoheptadecanoylphosphatidylglycerophosphate => Phosphate + H+ + Dianteisoheptadecanoylphosphatidylglycerol | cytosol | 3.1.3.27 | - | -
rxn10338_c: anteisoheptadecanoyl-cardiolipin synthase | 2 Dianteisoheptadecanoylphosphatidylglycerol => Glycerol + Anteisoheptadecanoylcardiolipin (B. subtilis) | cytosol | - | - | -
rxn09109_c: Phosphatidylglycerol synthase (n-C14:0) | Glycerol-3-phosphate + CDP-1,2-ditetradecanoylglycerol <=> CMP + Phosphatidylglycerophosphate ditetradecanoyl | cytosol | 2.7.8.5 | 508451_._15_._peg_._1640 | -
rxn10259_c: isoheptadecanoyl-CDPdiacylglycerol:sn-glycerol-3-phosphate 3-phosphatidyltransferase | Glycerol-3-phosphate + CDP-1,2-diisoheptadecanoylglycerol <=> CMP + Diisoheptadecanoylphosphatidylglycerophosphate | cytosol | 2.7.8.5 | 508451_._15_._peg_._1640 | -
rxn10265_c: isoheptadecanoyl-Phosphatidylglycerophosphate phosphohydrolase | H2O + Diisoheptadecanoylphosphatidylglycerophosphate => Phosphate + H+ + Diisoheptadecanoylphosphatidylglycerol | cytosol | 3.1.3.27 | - | -
rxn10337_c: isoheptadecanoyl-cardiolipin synthase | 2 Diisoheptadecanoylphosphatidylglycerol => Glycerol + Isoheptadecanoylcardiolipin (B. subtilis) | cytosol | - | - | -
rxn10261_c: isotetradecanoyl-CDPdiacylglycerol:sn-glycerol-3-phosphate 3-phosphatidyltransferase | Glycerol-3-phosphate + CDP-1,2-diisotetradecanoylglycerol <=> CMP + Diisotetradecanoylphosphatidylglycerophosphate | cytosol | 2.7.8.5 | 508451_._15_._peg_._1640 | -
rxn09108_c: Phosphatidylglycerol synthase (n-C12:0) | Glycerol-3-phosphate + CDP-1,2-didodecanoylglycerol <=> CMP + Phosphatidylglycerophosphate didodecanoyl | cytosol | 2.7.8.5 | 508451_._15_._peg_._1640 | -
rxn09112_c: Phosphatidylglycerol synthase (n-C16:1) | Glycerol-3-phosphate + CDP-1,2-dihexadec-9-enoylglycerol <=> CMP + Phosphatidylglycerophosphate dihexadec-9-enoyl | cytosol | 2.7.8.5 | 508451_._15_._peg_._1640 | -
rxn08822_c: Lysophospholipase L2 (2-acylglycerophosphotidate, n-C18:0) | 2 H+ + Glycerol-3-phosphate + ocdca => H2O + 2-octadecanoyl-sn-glycerol 3-phosphate | cytosol | 3.1.1.5 | - | -
rxn09128_c: Phospholipase A1 (phosphatidate, n-C18:0) (periplasm) | H+ + ocdca + 2-octadecanoyl-sn-glycerol 3-phosphate => H2O + 1,2-dioctadecanoyl-sn-glycerol 3-phosphate | cytosol | 3.1.1.32 | - | -
rxn08311_c: CDP-diacylglycerol synthetase (n-C18:0) | CTP + 1,2-dioctadecanoyl-sn-glycerol 3-phosphate <=> PPi + H+ + CDP-1,2-dioctadecanoylglycerol | cytosol | 2.7.7.41 | 508451_._15_._peg_._609 | -
rxn08299_c: diacylglycerol kinase (n-C18:0) | ADP + 1,2-dioctadecanoyl-sn-glycerol 3-phosphate => ATP + 1,2-Diacyl-sn-glycerol dioctadecanoyl | cytosol | 2.7.1.107 | - | -
rxn10282_c: stearoyl-UDP-glucosyltransferase (monoglucosyl) | UDP-glucose + 1,2-Diacyl-sn-glycerol dioctadecanoyl => UDP + Monoglucosyl-1,2 distearoylglycerol | cytosol | - | - | -
rxn10273_c: stearoyl-UDP-glucosyltransferase (diglucosyl) | UDP-glucose + Monoglucosyl-1,2 distearoylglycerol => UDP + Diglucosyl-1,2 distearoylglycerol | cytosol | - | - | -
rxn10291_c: stearoyl-lipoteichoic acid synthesis (n=24), linked, unsubstituted | 24 CDPglycerol + Diglucosyl-1,2 distearoylglycerol <=> 24 CMP + 24 H+ + Stearoyllipoteichoic acid (n=24), linked, unsubstituted | cytosol | 2.7.8.12 | 508451_._15_._peg_._1780 | -
rxn10300_c: stearoyl-lipoteichoic acid synthesis (n=24), linked, glucose substituted | 24 UDP-glucose + Stearoyllipoteichoic acid (n=24), linked, unsubstituted <=> 24 UDP + Stearoyllipoteichoic acid (n=24), linked, glucose substituted | cytosol | 2.4.1.52 | 508451_._15_._peg_._1791 | -
rxn10318_c: stearoyl-lipoteichoic acid synthesis (n=24), unlinked, D-alanine substituted | 24 ATP + 24 D-Alanine + Stearoyllipoteichoic acid (n=24), linked, unsubstituted => 24 PPi + 24 AMP + 48 H+ + Stearoyllipoteichoic acid (n=24), linked, D-alanine substituted | cytosol | - | 508451_._15_._peg_._1386 | -
rxn10309_c: stearoyl-lipoteichoic acid synthesis (n=24), linked, N-acetylglucosamine substituted | 24 UDP-N-acetylglucosamine + Stearoyllipoteichoic acid (n=24), linked, unsubstituted => 24 UDP + Stearoyllipoteichoic acid (n=24), linked, N-acetyl-D-glucosamine | cytosol | 2.7.8.- | - | -
rxn10206_c: anteisoheptadecanoyl-glycerol-3-phosphate O-acyltransferase | Glycerol-3-phosphate + fa12coa => CoA + 1-anteisoheptadecanoyl-sn-glycerol 3-phosphate | cytosol | 2.3.1.15 | - | -
rxn10215_c: anteisoheptadecanoyl-1-acylglycerol-3-phosphate O-acyltransferase | fa12coa + 1-anteisoheptadecanoyl-sn-glycerol 3-phosphate => CoA + H+ + 1,2-dianteisoheptadecanoyl-sn-glycerol 3-phosphate | cytosol | 2.3.1.51 | - | -
rxn10221_c: anteisoheptadecanoyl-phosphatidate cytidylyltransferase | CTP + 1,2-dianteisoheptadecanoyl-sn-glycerol 3-phosphate <=> PPi + H+ + CDP-1,2-dianteisoheptadecanoylglycerol | cytosol | 2.7.7.41 | 508451_._15_._peg_._609 | -
rxn10227_c: anteisoheptadecanoyl-CDPdiacylglycerol-serine O-phosphatidyltransferase | L-Serine + CDP-1,2-dianteisoheptadecanoylglycerol => CMP + 2 H+ + Dianteisoheptadecanoylphosphatidylserine | cytosol | 2.7.8.8 | - | -
rxn10233_c: anteisoheptadecanoyl-phosphatidylserine decarboxylase | 2 H+ + Dianteisoheptadecanoylphosphatidylserine => CO2 + Dianteisoheptadecanoylphosphatidylethanolamine | cytosol | 4.1.1.65 | - | -
rxn10254_c: anteisoheptadecanoyl-Diacylglycerol kinase | ADP + 1,2-dianteisoheptadecanoyl-sn-glycerol 3-phosphate => ATP + 1,2-Dianteisoheptadecanoyl-sn-glycerol | cytosol | 2.7.1.107 | - | -
rxn10284_c: anteisoheptadecanoyl-UDP-glucosyltransferase (monoglucosyl) | UDP-glucose + 1,2-Dianteisoheptadecanoyl-sn-glycerol => UDP + Monoglucosyl-1,2 dianteisoheptadecanoylglycerol | cytosol | - | - | -
rxn10275_c: anteisoheptadecanoyl-UDP-glucosyltransferase (diglucosyl) | UDP-glucose + Monoglucosyl-1,2 dianteisoheptadecanoylglycerol => UDP + Diglucosyl-1,2 dianteisoheptadecanoylglycerol | cytosol | - | - | -
rxn10293_c: anteisoheptadecanoyl-lipoteichoic acid synthesis (n=24), linked, unsubstituted | 24 CDPglycerol + Diglucosyl-1,2 dianteisoheptadecanoylglycerol <=> 24 CMP + 24 H+ + Anteisoheptadecanoyllipoteichoic acid (n=24), linked, unsubstituted | cytosol | 2.7.8.12 | 508451_._15_._peg_._1780 | -
rxn10302_c: anteisoheptadecanoyl-lipoteichoic acid synthesis (n=24), linked, glucose substituted | 24 UDP-glucose + Anteisoheptadecanoyllipoteichoic acid (n=24), linked, unsubstituted <=> 24 UDP + Anteisoheptadecanoyllipoteichoic acid (n=24), linked, glucose substituted | cytosol | 2.4.1.52 | 508451_._15_._peg_._1791 | -
rxn10320_c: anteisoheptadecanoyl-lipoteichoic acid synthesis (n=24), unlinked, D-alanine substituted | 24 ATP + 24 D-Alanine + Anteisoheptadecanoyllipoteichoic acid (n=24), linked, unsubstituted => 24 PPi + 24 AMP + 48 H+ + Anteisoheptadecanoyllipoteichoic acid (n=24), linked, D-alanine substituted | cytosol | - | 508451_._15_._peg_._1386 | -
rxn10311_c: anteisoheptadecanoyl-lipoteichoic acid synthesis (n=24), linked, N-acetylglucosamine substituted | 24 UDP-N-acetylglucosamine + Anteisoheptadecanoyllipoteichoic acid (n=24), linked, unsubstituted => 24 UDP + Anteisoheptadecanoyllipoteichoic acid (n=24), linked, N-acetyl-D-glucosamine | cytosol | 2.7.8.- | - | -
rxn10205_c: isoheptadecanoyl-glycerol-3-phosphate O-acyltransferase | Glycerol-3-phosphate + fa11coa => CoA + 1-isoheptadecanoyl-sn-glycerol 3-phosphate | cytosol | 2.3.1.15 | - | -
rxn10214_c: isoheptadecanoyl-1-acylglycerol-3-phosphate O-acyltransferase | fa11coa + 1-isoheptadecanoyl-sn-glycerol 3-phosphate => CoA + H+ + 1,2-diisoheptadecanoyl-sn-glycerol 3-phosphate | cytosol | 2.3.1.51 | - | -
rxn10220_c: isoheptadecanoyl-phosphatidate cytidylyltransferase | CTP + 1,2-diisoheptadecanoyl-sn-glycerol 3-phosphate <=> PPi + H+ + CDP-1,2-diisoheptadecanoylglycerol | cytosol | 2.7.7.41 | 508451_._15_._peg_._609 | -
rxn10226_c: isoheptadecanoyl-CDPdiacylglycerol-serine O-phosphatidyltransferase | L-Serine + CDP-1,2-diisoheptadecanoylglycerol => CMP + 2 H+ + Diisoheptadecanoylphosphatidylserine | cytosol | 2.7.8.8 | - | -
rxn10232_c: isoheptadecanoyl-phosphatidylserine decarboxylase | 2 H+ + Diisoheptadecanoylphosphatidylserine => CO2 + Diisoheptadecanoylphosphatidylethanolamine | cytosol | 4.1.1.65 | - | -
rxn10253_c: isoheptadecanoyl-Diacylglycerol kinase | ADP + 1,2-diisoheptadecanoyl-sn-glycerol 3-phosphate => ATP + 1,2-Diisoheptadecanoyl-sn-glycerol | cytosol | 2.7.1.107 | - | -
rxn10283_c: isoheptadecanoyl-UDP-glucosyltransferase (monoglucosyl) | UDP-glucose + 1,2-Diisoheptadecanoyl-sn-glycerol => UDP + Monoglucosyl-1,2 diisoheptadecanoylglycerol | cytosol | - | - | -
rxn10274_c: isoheptadecanoyl-UDP-glucosyltransferase (diglucosyl) | UDP-glucose + Monoglucosyl-1,2 diisoheptadecanoylglycerol => UDP + Diglucosyl-1,2 diisoheptadecanoylglycerol | cytosol | - | - | -
rxn10292_c: isoheptadecanoyl-lipoteichoic acid synthesis (n=24), linked, unsubstituted | 24 CDPglycerol + Diglucosyl-1,2 diisoheptadecanoylglycerol <=> 24 CMP + 24 H+ + Isoheptadecanoyllipoteichoic acid (n=24), linked, unsubstituted | cytosol | 2.7.8.12 | 508451_._15_._peg_._1780 | -
rxn10301_c: isoheptadecanoyl-lipoteichoic acid synthesis (n=24), linked, glucose substituted | 24 UDP-glucose + Isoheptadecanoyllipoteichoic acid (n=24), linked, unsubstituted <=> 24 UDP + Isoheptadecanoyllipoteichoic acid (n=24), linked, glucose substituted | cytosol | 2.4.1.52 | 508451_._15_._peg_._1791 | -
rxn10319_c: isoheptadecanoyl-lipoteichoic acid synthesis (n=24), unlinked, D-alanine substituted | 24 ATP + 24 D-Alanine + Isoheptadecanoyllipoteichoic acid (n=24), linked, unsubstituted => 24 PPi + 24 AMP + 48 H+ + Isoheptadecanoyllipoteichoic acid (n=24), linked, D-alanine substituted | cytosol | - | 508451_._15_._peg_._1386 | -
rxn10310_c: isoheptadecanoyl-lipoteichoic acid synthesis (n=24), linked, N-acetylglucosamine substituted | 24 UDP-N-acetylglucosamine + Isoheptadecanoyllipoteichoic acid (n=24), linked, unsubstituted => 24 UDP + Isoheptadecanoyllipoteichoic acid (n=24), linked, N-acetyl-D-glucosamine | cytosol | 2.7.8.- | - | -
rxn08971_c: NADH dehydrogenase (menaquinone-8 & 0 protons) | NADH + H+ + Menaquinone 8 => NAD + Menaquinol 8 | cytosol | 1.6.5.3 | 508451_._15_._peg_._497 | -
rxn08976_c: quinone reductase | NADH + H+ + 2-Demethylmenaquinone 8 <=> NAD + 2-Demethylmenaquinol 8 | cytosol | 1.6.5.2, 1.6.5.3 | 508451_._15_._peg_._497 | -
rxn02687_c: rxn02687 | NAD + (R)-Mandelate <=> NADH + H+ + Benzoylformate | cytosol | 1.1.1.379, 1.2.1.- | 508451_._15_._peg_._849 | -
rxn03509_c: 2-Aryl-2-methylmalonate carboxy-lyase | H+ + 2-Aryl-2-methylmalonate <=> CO2 + 2-Arylpropionate | cytosol | 4.1.1.76 | 508451_._15_._peg_._871 | -
rxn02703_c: ATP:sedoheptulose 1-phosphotransferase | ATP + Volemulose <=> ADP + Sedoheptulose 1-phosphate | cytosol | 2.7.1.3 | 508451_._15_._peg_._1952 | -
rxn08521_c: reduced-riboflavin:NAD+ oxidoreductase | NADH + 2 H+ + Riboflavin <=> NAD + Reduced riboflavin | cytosol | 1.5.1.30, 1.5.1.41 | 508451_._15_._peg_._664 | -
rxn10060_c: NAD kinase (dTTP) | NAD + TTP <=> NADP + H+ + dTDP | cytosol | 2.7.1.23 | 508451_._15_._peg_._1654 | -
rxn12638_c: methionyl aminopeptidase | H2O + gly-pro-L => Glycine + L-Proline | cytosol | - | 508451_._15_._peg_._1548 or 508451_._15_._peg_._668 | -
rxn10222_c: isotetradecanoyl-phosphatidate cytidylyltransferase | CTP + 1,2-diisotetradecanoyl-sn-glycerol 3-phosphate <=> PPi + H+ + CDP-1,2-diisotetradecanoylglycerol | cytosol | 2.7.7.41 | 508451_._15_._peg_._609 | -